AAA027L06Balanced (celawson87/reverseEcology): Purine Utilization|Hydantoin metabolism
Organism: an organism or community that the file does not name
3 reactions and 1 gene.

1. Thiamine transport in via proton symport
   H+ [extracellular] + Thiamin [extracellular] <=> H+ [cytoplasm] + Thiamin [cytoplasm]
   Genes: kb|g.236160.CDS.137

2. Uracil ion-coupled transport, EC 2.A.40.-.-
   H+ [extracellular] + Uracil [extracellular] <=> H+ [cytoplasm] + Uracil [cytoplasm]
   Genes: kb|g.236160.CDS.137

3. allantoin transport in via proton symport
   H+ [extracellular] + Allantoin [extracellular] <=> H+ [cytoplasm] + Allantoin [cytoplasm]
   Genes: kb|g.236160.CDS.137